Gut microbiome atlas model msp_0618: Propanoate metabolism
Organism: Turicimonas muris (metagenomic species pangenome msp_0618)
4 reactions.
The model file names no subsystems; reactions are grouped by the subsystem or pathway that their identifiers have in BiGG, VMH, KEGG or MetaCyc, so a group may be only a fragment of its pathway.

1. 2-Hydroxybutyrate:NAD+ oxidoreductase (rxn00741), EC 1.1.1.27
   NADH + H+ + 2-Oxobutyrate → NAD + 2-Hydroxybutyrate  (cytosol)

2. ATP:acetate phosphotransferase (rxn00985), EC 2.7.2.1, 2.7.2.15
   ADP + Propionyl phosphate → ATP + H+ + Propionate  (cytosol)

3. Lactoyl-CoA hydro-lyase (rxn02123), EC 4.2.1.54
   Lactoyl-CoA ⇌ H2O + Acrylyl-CoA  (cytosol)

4. 2-oxobutanoate:ferredoxin 2-oxidoreductase (CoA-propanoylating) (rxn14178), EC 1.2.7.1, 1.2.7.2
   CoA + 2-Oxobutyrate + 2 Oxidizedferredoxin ⇌ CO2 + 2 H+ + Propionyl-CoA + 2 Reducedferredoxin  (cytosol)